Lysine biosynthesis in Chlamydia trachomatis L2b/Ams4
Subsystem of Path2Models BMID000000142837, a genome-scale metabolic model of Chlamydia trachomatis L2b/Ams4. It holds 12 reactions and 16 genes.
The model assigns no subsystems; reactions are grouped by the KEGG pathway of their KEGG reaction, so a group may be only a fragment of its pathway. Arrows are two-way because the pipeline did not curate directions.

- ATP + L-aspartate(1-) ⇌ 4-phosphonato-L-aspartic acid(2-) + ADP in the intracellular. ATP:L-aspartate 4-phosphotransferase (EC 2.7.2.4), encoded by L2BAMS4_00376 or MetaCyc_GJU4_383_MONOMER or MetaCyc_GJU4_713_MONOMER. KEGG R00480.
- H(+) + 4-phosphonato-L-aspartic acid(2-) + NADPH ⇌ L-aspartate 4-semialdehyde + NADP(+) + phosphate in the intracellular. L-Aspartate-4-semialdehyde:NADP+ oxidoreductase (phosphorylating) (EC 1.2.1.11), encoded by L2BAMS4_00377 or MetaCyc_GJU4_384_MONOMER. KEGG R02291.
- pyruvate + L-aspartate 4-semialdehyde ⇌ H(+) + H2O + (4S)-4-hydroxy-2,3,4,5-tetrahydro-(2S)-dipicolinate in the intracellular. L-aspartate-4-semialdehyde hydro-lyase [adding pyruvate and cyclizing; (2S,4S)-4-hydroxy-2,3,4,5-tetrahydrodipicolinate-forming] (EC 4.3.3.-, 4.3.3.7), encoded by L2BAMS4_00375 or MetaCyc_GJU4_382_MONOMER. KEGG R10147.
- H(+) + L-aspartate 4-semialdehyde + NADPH ⇌ L-homoserine zwitterion + NADP(+) in the intracellular. L-homoserine:NADP+ oxidoreductase (EC 1.1.1.3), encoded by MetaCyc_GJU4_383_MONOMER. KEGG R01775.
- H(+) + NADPH + (S)-2,3-dihydrodipicolinate ⇌ (S)-2,3,4,5-tetrahydrodipicolinate(2-) + NADP(+) in the intracellular. 2,3,4,5-Tetrahydrodipicolinate:NADP+ oxidoreductase (EC 1.3.1.26), encoded by L2BAMS4_00378. KEGG R04199.
- H(+) + H2O + (S)-2,3,4,5-tetrahydrodipicolinate(2-) + L-glutamate ⇌ 2-oxoglutarate + (2S,6S)-2,6-diaminopimelic acid dizwitterion in the intracellular. LL-2,6-diaminoheptanedioate:2-oxoglutarate aminotransferase (EC 2.6.1.83), encoded by L2BAMS4_00405 or MetaCyc_GJU4_412_MONOMER. KEGG R07613.
- (2S,6S)-2,6-diaminopimelic acid dizwitterion ⇌ meso-2,6-diaminopimelic acid dizwitterion in the intracellular. LL-2,6-Diaminoheptanedioate 2-epimerase (EC 5.1.1.7), encoded by L2BAMS4_00449 or MetaCyc_GJU4_456_MONOMER. KEGG R02735.
- H(+) + UDP-N-acetylmuramoyl-L-alanyl-D-gamma-glutamyl-meso-2,6-diaminoheptanedioate(4-) + ADP + phosphate ⇌ ATP + meso-2,6-diaminopimelic acid dizwitterion + UDP-N-acetylmuramoyl-L-alanyl-D-glutamate(4-) in the intracellular. UDP-N-acetylmuramoyl-L-alanyl-D-glutamate:(L)-meso-2,6-diaminoheptanedioate gamma-ligase (ADP-forming) (EC 6.3.2.13), encoded by L2BAMS4_00275 or MetaCyc_GJU4_283_MONOMER. KEGG R02788.
- H(+) + meso-2,6-diaminopimelic acid dizwitterion ⇌ CO(2) + L-lysinium(1+) in the intracellular. meso-2,6-diaminoheptanedioate carboxy-lyase (L-lysine-forming) (EC 4.1.1.20), no gene assigned. KEGG R00451.
- H(+) + NADH(2-) + (S)-2,3-dihydrodipicolinate ⇌ (S)-2,3,4,5-tetrahydrodipicolinate(2-) + NAD(+) in the intracellular. 2,3,4,5-Tetrahydrodipicolinate:NAD+ oxidoreductase (EC 1.3.1.26), encoded by L2BAMS4_00378. KEGG R04198.
- H(+) + H2O + (S)-2,3,4,5-tetrahydrodipicolinate(2-) ⇌ (S)-2-amino-6-oxopimelate in the intracellular. R04336 (EC 3.5.99.-), no gene assigned. KEGG R04336.
- H(+) + UDP-N-acetylmuramoyl-L-alanyl-D-glutamyl-6-carboxy-L-lysyl-D-alanyl-D-alanine + ADP + phosphate ⇌ UDP-N-acetylmuramoyl-L-alanyl-D-gamma-glutamyl-meso-2,6-diaminoheptanedioate(4-) + ATP + D-alanyl-D-alanine in the intracellular. UDP-N-acetylmuramoyl-L-alanyl-D-glutamyl-meso-2,6-diaminoheptanedioate:D-alanyl-D-alanine ligase(ADP-forming) (EC 6.3.2.10, 6.3.2.15), encoded by L2BAMS4_00804 or MetaCyc_GJU4_805_MONOMER. KEGG R04617.

Genes: L2BAMS4_00376, MetaCyc_GJU4_383_MONOMER, MetaCyc_GJU4_713_MONOMER, L2BAMS4_00377, MetaCyc_GJU4_384_MONOMER, L2BAMS4_00405, MetaCyc_GJU4_412_MONOMER, L2BAMS4_00804, MetaCyc_GJU4_805_MONOMER, L2BAMS4_00375, MetaCyc_GJU4_382_MONOMER, L2BAMS4_00378, L2BAMS4_00449, MetaCyc_GJU4_456_MONOMER, L2BAMS4_00275, MetaCyc_GJU4_283_MONOMER